A KEGG organism pathway
Organism: Candidatus Planktophila vernalis (Prokaryotes > Bacteria > Actinomycetota > Planktophila)
The steps and any description are KEGG's general ones. This genome's genes are matched to them by orthology.

Reaction sequence 1 (genes listed for only part of it):
1) Acetyl-CoA => Malonyl-CoA. ATP + Acetyl-CoA + HCO3- <=> ADP + Orthophosphate + Malonyl-CoA (R00742, EC 6.4.1.2). Catalysed by acetyl-CoA/propionyl-CoA/long-chain acyl-CoA carboxylase, biotin carboxylase, biotin carboxyl carrier protein: A7sIIA15_05720; acetyl-CoA/propionyl-CoA carboxylase carboxyl transferase subunit: A7sIIA15_02230.
2) Malonyl-CoA => Malonyl-[acyl-carrier protein]. Malonyl-CoA + Acyl-carrier protein <=> CoA + Malonyl-[acyl-carrier protein] (R01626, EC 2.3.1.39). Catalysed by [acyl-carrier-protein] S-malonyltransferase: A7sIIA15_02250.
3) From the substrate of step 1: Acetyl-CoA => Acetyl-[acyl-carrier protein]. Reaction R01624. No gene is listed for this step.
4) Acetyl-[acyl-carrier protein] + Malonyl-[acyl-carrier protein] => Acetoacetyl-[acp]. Acetyl-[acyl-carrier protein] + Malonyl-[acyl-carrier protein] <=> Acetoacetyl-[acp] + CO2 + Acyl-carrier protein (R04355, EC 2.3.1.179). Catalysed by 3-oxoacyl-[acyl-carrier-protein] synthase II: A7sIIA15_02235.
* Alternative to steps 3-4: Acetyl-CoA + Malonyl-[acyl-carrier protein] => Acetoacetyl-[acp]. Acetyl-CoA + Malonyl-[acyl-carrier protein] <=> Acetoacetyl-[acp] + CoA + CO2 (R10707, EC 2.3.1.180). Catalysed by 3-oxoacyl-[acyl-carrier-protein] synthase III: A7sIIA15_02245.

Reaction sequence 2 (genes listed for only part of it):
1) Palmitoyl-CoA => trans-Hexadec-2-enoyl-CoA. Palmitoyl-CoA + FAD <=> trans-Hexadec-2-enoyl-CoA + FADH2 (R01279, EC 1.3.8.7). Catalysed by acyl-CoA dehydrogenase: A7sIIA15_04815.
2) trans-Hexadec-2-enoyl-CoA <=> (S)-3-Hydroxyhexadecanoyl-CoA. Reaction R04738. No gene is listed for this step.
3) (S)-3-Hydroxyhexadecanoyl-CoA <=> 3-Oxopalmitoyl-CoA. Reaction R04737. No gene is listed for this step.
4) 3-Oxopalmitoyl-CoA <=> Tetradecanoyl-CoA + Acetyl-CoA. Tetradecanoyl-CoA + Acetyl-CoA <=> CoA + 3-Oxopalmitoyl-CoA (R03991, EC 2.3.1.16). Catalysed by acetyl-CoA acyltransferase: A7sIIA15_02905.
5) Tetradecanoyl-CoA => trans-Tetradec-2-enoyl-CoA. Tetradecanoyl-CoA + FAD <=> trans-Tetradec-2-enoyl-CoA + FADH2 (R03990, EC 1.3.8.7). Catalysed by acyl-CoA dehydrogenase: A7sIIA15_04815.
6) trans-Tetradec-2-enoyl-CoA <=> (S)-3-Hydroxytetradecanoyl-CoA. Reaction R04740. No gene is listed for this step.
7) (S)-3-Hydroxytetradecanoyl-CoA <=> 3-Oxotetradecanoyl-CoA. Reaction R04739. No gene is listed for this step.
8) 3-Oxotetradecanoyl-CoA <=> Lauroyl-CoA + Acetyl-CoA. Lauroyl-CoA + Acetyl-CoA <=> CoA + 3-Oxotetradecanoyl-CoA (R03858, EC 2.3.1.16). Catalysed by acetyl-CoA acyltransferase: A7sIIA15_02905.
9) Lauroyl-CoA => 2-trans-Dodecenoyl-CoA. Lauroyl-CoA + FAD <=> 2-trans-Dodecenoyl-CoA + FADH2 (R03857, EC 1.3.8.7). Catalysed by acyl-CoA dehydrogenase: A7sIIA15_04815.
10) 2-trans-Dodecenoyl-CoA <=> (S)-3-Hydroxydodecanoyl-CoA. Reaction R04170. No gene is listed for this step.
11) (S)-3-Hydroxydodecanoyl-CoA <=> 3-Oxododecanoyl-CoA. Reaction R04741. No gene is listed for this step.
12) 3-Oxododecanoyl-CoA <=> Decanoyl-CoA + Acetyl-CoA. Decanoyl-CoA + Acetyl-CoA <=> CoA + 3-Oxododecanoyl-CoA (R04742, EC 2.3.1.16). Catalysed by acetyl-CoA acyltransferase: A7sIIA15_02905.
13) Decanoyl-CoA => trans-Dec-2-enoyl-CoA. Decanoyl-CoA + FAD <=> trans-Dec-2-enoyl-CoA + FADH2 (R04754, EC 1.3.8.7). Catalysed by acyl-CoA dehydrogenase: A7sIIA15_04815.
14) trans-Dec-2-enoyl-CoA <=> (S)-Hydroxydecanoyl-CoA. Reaction R04744. No gene is listed for this step.
15) (S)-Hydroxydecanoyl-CoA <=> 3-Oxodecanoyl-CoA. Reaction R04743. No gene is listed for this step.
16) 3-Oxodecanoyl-CoA <=> Octanoyl-CoA + Acetyl-CoA. Octanoyl-CoA + Acetyl-CoA <=> CoA + 3-Oxodecanoyl-CoA (R03778, EC 2.3.1.16). Catalysed by acetyl-CoA acyltransferase: A7sIIA15_02905.
17) Octanoyl-CoA => trans-Oct-2-enoyl-CoA. Octanoyl-CoA + FAD <=> trans-Oct-2-enoyl-CoA + FADH2 (R03777, EC 1.3.8.7). Catalysed by acyl-CoA dehydrogenase: A7sIIA15_04815.
18) trans-Oct-2-enoyl-CoA <=> (S)-3-Hydroxyoctanoyl-CoA. Reaction R04746. No gene is listed for this step.
19) (S)-3-Hydroxyoctanoyl-CoA <=> 3-Oxooctanoyl-CoA. Reaction R04745. No gene is listed for this step.
20) 3-Oxooctanoyl-CoA <=> Hexanoyl-CoA + Acetyl-CoA. Hexanoyl-CoA + Acetyl-CoA <=> CoA + 3-Oxooctanoyl-CoA (R04747, EC 2.3.1.16). Catalysed by acetyl-CoA acyltransferase: A7sIIA15_02905.
21) Hexanoyl-CoA => trans-Hex-2-enoyl-CoA. Hexanoyl-CoA + FAD <=> trans-Hex-2-enoyl-CoA + FADH2 (R04751, EC 1.3.8.7). Catalysed by acyl-CoA dehydrogenase: A7sIIA15_04815.
22) trans-Hex-2-enoyl-CoA <=> (S)-Hydroxyhexanoyl-CoA. Reaction R04749. No gene is listed for this step.
23) (S)-Hydroxyhexanoyl-CoA <=> 3-Oxohexanoyl-CoA. Reaction R04748. No gene is listed for this step.
24) 3-Oxohexanoyl-CoA <=> Butanoyl-CoA + Acetyl-CoA. Acetyl-CoA + Butanoyl-CoA <=> CoA + 3-Oxohexanoyl-CoA (R01177, EC 2.3.1.16). Catalysed by acetyl-CoA acyltransferase: A7sIIA15_02905.
25) Butanoyl-CoA <=> Crotonoyl-CoA. Butanoyl-CoA + FAD <=> FADH2 + Crotonoyl-CoA (R01175, EC 1.3.8.7). Catalysed by acyl-CoA dehydrogenase: A7sIIA15_04815.
26) Crotonoyl-CoA <=> (S)-3-Hydroxybutanoyl-CoA. Reaction R03026. No gene is listed for this step.
27) (S)-3-Hydroxybutanoyl-CoA <=> Acetoacetyl-CoA. Reaction R01975. No gene is listed for this step.
28) Acetoacetyl-CoA <=> Acetyl-CoA. 2 Acetyl-CoA <=> CoA + Acetoacetyl-CoA (R00238, EC 2.3.1.16). Catalysed by acetyl-CoA acyltransferase: A7sIIA15_02905.

Further reactions:
* Acetoacetyl-[acp] => (3R)-3-Hydroxybutanoyl-[acyl-carrier protein]. (3R)-3-Hydroxybutanoyl-[acyl-carrier protein] + NADP+ <=> Acetoacetyl-[acp] + NADPH + H+ (R04533, EC 1.1.1.100). Catalysed by 3-oxoacyl-[acyl-carrier protein] reductase: A7sIIA15_04615.
* Butyryl-[acp] + Malonyl-[acyl-carrier protein] => 3-Oxohexanoyl-[acp]. Butyryl-[acp] + Malonyl-[acyl-carrier protein] <=> 3-Oxohexanoyl-[acp] + CO2 + Acyl-carrier protein (R04952, EC 2.3.1.179). Catalysed by 3-oxoacyl-[acyl-carrier-protein] synthase II: A7sIIA15_02235.
* 3-Oxohexanoyl-[acp] => (3R)-3-Hydroxyhexanoyl-[acyl-carrier protein]. (3R)-3-Hydroxyhexanoyl-[acyl-carrier protein] + NADP+ <=> 3-Oxohexanoyl-[acp] + NADPH + H+ (R04953, EC 1.1.1.100). Catalysed by 3-oxoacyl-[acyl-carrier protein] reductase: A7sIIA15_04615.
* Hexanoyl-[acp] + Malonyl-[acyl-carrier protein] => 3-Oxooctanoyl-[acp]. Hexanoyl-[acp] + Malonyl-[acyl-carrier protein] <=> 3-Oxooctanoyl-[acp] + CO2 + Acyl-carrier protein (R04957, EC 2.3.1.179). Catalysed by 3-oxoacyl-[acyl-carrier-protein] synthase II: A7sIIA15_02235.
* 3-Oxooctanoyl-[acp] => (3R)-3-Hydroxyoctanoyl-[acyl-carrier protein]. (3R)-3-Hydroxyoctanoyl-[acyl-carrier protein] + NADP+ <=> 3-Oxooctanoyl-[acp] + NADPH + H+ (R04536, EC 1.1.1.100). Catalysed by 3-oxoacyl-[acyl-carrier protein] reductase: A7sIIA15_04615.
* Octanoyl-[acp] + Malonyl-[acyl-carrier protein] => 3-Oxodecanoyl-[acp]. Octanoyl-[acp] + Malonyl-[acyl-carrier protein] <=> 3-Oxodecanoyl-[acp] + CO2 + Acyl-carrier protein (R04960, EC 2.3.1.179). Catalysed by 3-oxoacyl-[acyl-carrier-protein] synthase II: A7sIIA15_02235.
* 3-Oxodecanoyl-[acp] => (3R)-3-Hydroxydecanoyl-[acyl-carrier protein]. (3R)-3-Hydroxydecanoyl-[acyl-carrier protein] + NADP+ <=> 3-Oxodecanoyl-[acp] + NADPH (R04534, EC 1.1.1.100). Catalysed by 3-oxoacyl-[acyl-carrier protein] reductase: A7sIIA15_04615.
* Decanoyl-[acp] + Malonyl-[acyl-carrier protein] => 3-Oxododecanoyl-[acp]. Decanoyl-[acp] + Malonyl-[acyl-carrier protein] <=> 3-Oxododecanoyl-[acp] + CO2 + Acyl-carrier protein (R04963, EC 2.3.1.179). Catalysed by 3-oxoacyl-[acyl-carrier-protein] synthase II: A7sIIA15_02235.
* 3-Oxododecanoyl-[acp] => (3R)-3-Hydroxydodecanoyl-[acyl-carrier protein]. (3R)-3-Hydroxydodecanoyl-[acyl-carrier protein] + NADP+ <=> 3-Oxododecanoyl-[acp] + NADPH + H+ (R04964, EC 1.1.1.100). Catalysed by 3-oxoacyl-[acyl-carrier protein] reductase: A7sIIA15_04615.
* Dodecanoyl-[acyl-carrier protein] + Malonyl-[acyl-carrier protein] => 3-Oxotetradecanoyl-[acp]. Dodecanoyl-[acyl-carrier protein] + Malonyl-[acyl-carrier protein] <=> 3-Oxotetradecanoyl-[acp] + CO2 + Acyl-carrier protein (R04726, EC 2.3.1.179). Catalysed by 3-oxoacyl-[acyl-carrier-protein] synthase II: A7sIIA15_02235.
* 3-Oxotetradecanoyl-[acp] => (3R)-3-Hydroxytetradecanoyl-[acyl-carrier protein]. (3R)-3-Hydroxytetradecanoyl-[acyl-carrier protein] + NADP+ <=> 3-Oxotetradecanoyl-[acp] + NADPH + H+ (R04566, EC 1.1.1.100). Catalysed by 3-oxoacyl-[acyl-carrier protein] reductase: A7sIIA15_04615.
* Tetradecanoyl-[acp] + Malonyl-[acyl-carrier protein] => 3-Oxohexadecanoyl-[acp]. Tetradecanoyl-[acp] + Malonyl-[acyl-carrier protein] <=> 3-Oxohexadecanoyl-[acp] + CO2 + Acyl-carrier protein (R04968, EC 2.3.1.179). Catalysed by 3-oxoacyl-[acyl-carrier-protein] synthase II: A7sIIA15_02235.
* 3-Oxohexadecanoyl-[acp] => (3R)-3-Hydroxypalmitoyl-[acyl-carrier protein]. (3R)-3-Hydroxypalmitoyl-[acyl-carrier protein] + NADP+ <=> 3-Oxohexadecanoyl-[acp] + NADPH + H+ (R04543, EC 1.1.1.100). Catalysed by 3-oxoacyl-[acyl-carrier protein] reductase: A7sIIA15_04615.
* Hexadecanoic acid => Palmitoyl-CoA. ATP + Hexadecanoic acid + CoA <=> AMP + Palmitoyl-CoA + Diphosphate (R01280, EC 6.2.1.3). Catalysed by long-chain-fatty-acid---CoA ligase: A7sIIA15_02955.
* Hexadecanoyl-[acp] => 3-Oxostearoyl-[acp]. Hexadecanoyl-[acp] + Malonyl-[acyl-carrier protein] <=> 3-Oxostearoyl-[acp] + Acyl-carrier protein + CO2 (R07762, EC 2.3.1.179). Catalysed by 3-oxoacyl-[acyl-carrier-protein] synthase II: A7sIIA15_02235.
* 3-Oxostearoyl-[acp] => (3R)-3-Hydroxyoctadecanoyl-[acyl-carrier protein]. 3-Oxostearoyl-[acp] + NADPH + H+ <=> (3R)-3-Hydroxyoctadecanoyl-[acyl-carrier protein] + NADP+ (R07763, EC 1.1.1.100). Catalysed by 3-oxoacyl-[acyl-carrier protein] reductase: A7sIIA15_04615.
* Links Octadecanoyl-[acyl-carrier protein] and Oleoyl-[acyl-carrier protein]. Octadecanoyl-[acyl-carrier protein] + 2 Reduced ferredoxin + Oxygen + 2 H+ <=> Oleoyl-[acyl-carrier protein] + 2 Oxidized ferredoxin + 2 H2O (R03370, EC 1.14.19.2). Catalysed by acyl-[acyl-carrier protein] desaturase: A7sIIA15_02800.

Name of this pathway: Fatty acid metabolism - Candidatus Planktophila vernalis
KEGG pathway pvn01212
Class: Pathway map

Modules complete in this genome:
* beta-Oxidation, acyl-CoA synthesis (M00086)
* Fatty acid biosynthesis, initiation (M00082)
